One subsystem of filtered-Reactions.tbl (DriesClose/Validation-PaRMMoSaHN), a genome-scale metabolic model of an organism or community that the file does not name: 7 reactions and 4 genes.

1. L-Cysteine hydrogen-sulfide-lyase (deaminating; pyruvate-forming), EC 4.4.1.1, 4.2.1.15
   H2O + L-Cysteine -> H+ + Pyruvate + NH3 + H2S  (cytosol)
   Genes: BCPNCO_00570 or BCPNCO_02180 or BCPNCO_02185 or BCPNCO_04915
   KEGG R00782; MetaNetX MNXR96994

2. L-Cystine L-Cysteine-lyase (deaminating), EC 4.4.1.1, 4.2.1.15
   H2O + L-Cystine <-> Pyruvate + NH3 + Thiocysteine  (cytosol)
   Genes: BCPNCO_00570 or BCPNCO_02180 or BCPNCO_02185 or BCPNCO_04915
   KEGG R02408; MetaNetX MNXR96943

3. Cystathionine L-homocysteine-lyase (deaminating), EC 4.4.1.13, 4.4.1.6, 4.4.1.8
   H2O + Cystathionine -> Pyruvate + NH3 + Homocysteine  (cytosol)
   Genes: BCPNCO_04915

4. Selenocystathionine L-homocysteine-lyase (deaminating), EC 4.4.1.13, 4.4.1.6, 4.4.1.8
   H2O + Selenocystathionine -> Pyruvate + NH3 + Selenohomocysteine  (cytosol)
   Genes: BCPNCO_04915
   KEGG R04941; MetaNetX MNXR104316

5. S-Alkyl-L-cysteine alkylthiol-lyase (deaminating), EC 4.4.1.13, 4.4.1.6, 4.4.1.8
   H2O + H+ + S-Alkyl-L-cysteine -> Pyruvate + NH3 + Alkyl thiol  (cytosol)
   Genes: BCPNCO_04915
   KEGG R02953; MetaNetX MNXR107849

6. RS-CH2-CH(NH3+)COO- thiol-lyase (deaminating), EC 4.4.1.13, 4.4.1.6, 4.4.1.8
   H2O + H+ + S-Aryl-L-cysteine -> Pyruvate + NH3 + RSH  (cytosol)
   Genes: BCPNCO_04915
   KEGG R03528; MetaNetX MNXR108231

7. L-cystathionine L-homocysteine-lyase (deaminating; pyruvate-forming), EC 4.4.1.13, 4.4.1.6, 4.4.1.8
   H2O + (2R)-2-azaniumyl-4-{[(2R)-2-azaniumyl-2-carboxylatoethyl]sulfanyl}butanoate -> Pyruvate + NH3 + Homocysteine  (cytosol)
   Genes: BCPNCO_04915

Subsystem: glucosinolate biosynthesis from phenylalanine